Phenylalanine metabolism in Lactiplantibacillus plantarum
Subsystem of Lactobacillus plantarum strain Nizo2264 (Tjmoutinho/Lactobacillus), a genome-scale metabolic model of Lactiplantibacillus plantarum. It holds 3 reactions and 4 genes.
The model file names no subsystems; reactions are grouped by the subsystem or pathway that their identifiers have in BiGG, VMH, KEGG or MetaCyc, so a group may be only a fragment of its pathway.

1. 2-phenylacetamide amidohydrolase (rxn01843_c), EC 3.5.1.4
   H2O + H+ + 2-Phenylacetamide <-> NH3 + PACT  (cytosol)
   Genes: 1590_._238_._peg_._2565

2. acetaldehyde:NAD+ oxidoreductase (CoA-acetylating) (rxn00171_c), EC 1.2.1.10
   NAD + CoA + Acetaldehyde <-> NADH + Acetyl-CoA + H+  (cytosol)
   Genes: 1590_._238_._peg_._1414 or 1590_._238_._peg_._2661

3. L-Phenylalanine:2-oxoglutarate aminotransferase (rxn00493_c), EC 2.6.1.1, 2.6.1.5, 2.6.1.57
   2-Oxoglutarate + L-Phenylalanine <-> L-Glutamate + Phenylpyruvate  (cytosol)
   Genes: 1590_._238_._peg_._2059

Genes: 1590_._238_._peg_._2565, 1590_._238_._peg_._1414, 1590_._238_._peg_._2661, 1590_._238_._peg_._2059